Gut microbiome atlas model msp_0274: Lipoic acid metabolism
Organism: Sellimonas intestinalis == Drancourtella massiliensis (metagenomic species pangenome msp_0274)
3 reactions.
The model file names no subsystems; reactions are grouped by the subsystem or pathway that their identifiers have in BiGG, VMH, KEGG or MetaCyc, so a group may be only a fragment of its pathway.

- Octanoyl-ACP + Apoprotein -> H+ + ACP + Protein N6-(octanoyl)lysine in the cytosol. octanoyl-[acp]:protein N6-octanoyltransferase (EC 2.3.1.181), no gene assigned.
- ATP + H+ + Lipoate <-> PPi + Lipoyl-AMP in the cytosol. ATP:lipoate adenylyltransferase (EC 2.7.7.63), no gene assigned.
- Lipoyl-AMP + Apoprotein -> AMP + H+ + Protein N6-(lipoyl)lysine in the cytosol. rxn07585 (EC 2.7.7.63), no gene assigned.